Halomonas_elongata_DL7_SEED_model (elenagasl/regolith-fertilization-models): Phenylalanine metabolism
Organism: Halomonas elongata
7 reactions and 9 genes.
The model file names no subsystems; reactions are grouped by the subsystem or pathway that their identifiers have in BiGG, VMH, KEGG or MetaCyc, so a group may be only a fragment of its pathway.

- O2 + L-Phenylalanine + Tetrahydrobiopterin => H2O + L-Tyrosine + Dihydrobiopterin in the cytosol_0. L Phenylalanine tetrahydrobiopterin oxygen oxidoreductase 4 hydroxylating (EC 1.14.16.1), encoded by fig|2746.29.peg.1375.
- ATP + CoA + PACT => PPi + AMP + 2 H+ + Phenylacetyl-CoA in the cytosol_0. Phenylacetate:CoA ligase (EC 6.2.1.30), encoded by fig|2746.29.peg.3257.
- L-Phenylalanine + H+ => CO2 + Phenethylamine in the cytosol_0. L phenylalanine carboxy lyase phenylethylamine forming (EC 4.1.1.28, 4.1.1.53), encoded by fig|2746.29.peg.2240.
- NAD + 4 H+ + (3S)-3-Hydroxyadipyl-CoA <=> NADH + 3-Oxoadipyl-CoA in the cytosol_0. (S)-3-hydroxyacyl-CoA:NAD+ oxidoreductase (EC 1.1.1.157, 1.1.1.35), encoded by (unknown gene and (fig|2746.29.peg.816 or fig|2746.29.peg.1253 or fig|2746.29.peg.3247)) or (fig|2746.29.peg.3247 or fig|2746.29.peg.816 or fig|2746.29.peg.1253).
- L-Phenylalanine <=> NH3 + (E)-Cinnamate in the cytosol_0. L phenylalanine ammonia lyase trans cinnamate forming (EC 4.3.1.24, 4.3.1.25, 4.3.1.5), encoded by fig|2746.29.peg.1630.
- 2-Oxoglutarate + L-Phenylalanine <=> L-Glutamate + Phenylpyruvate in the cytosol_0. L-Phenylalanine:2-oxoglutarate aminotransferase (EC 2.6.1.1, 2.6.1.5, 2.6.1.57), encoded by unknown gene and fig|2746.29.peg.3459.
- O2 + Phenylpyruvate => CO2 + 2-Hydroxyphenylacetate in the cytosol_0. Phenylpyruvate:oxygen oxidoreductase (hydroxylating,decarboxylating) (EC 1.13.11.27), encoded by fig|2746.29.peg.1382 or fig|2746.29.peg.1382.